Pathway: Glycolysis / Gluconeogenesis - Helicobacter pylori F57
KEGG pathway hex00010
Organism: Helicobacter pylori F57 (Prokaryotes > Bacteria > Campylobacterota > Helicobacter)
The steps and any description are KEGG's general ones. This genome's genes are matched to them by orthology.
Class: Metabolism > Carbohydrate metabolism

Glycolysis is the process of converting glucose into pyruvate and generating small amounts of ATP (energy) and NADH (reducing power). It is a central pathway that produces important precursor metabolites: six-carbon compounds of glucose-6P and fructose-6P and three-carbon compounds of glycerone-P, glyceraldehyde-3P, glycerate-3P, phosphoenolpyruvate, and pyruvate. Acetyl-CoA, another important precursor metabolite, is produced by oxidative decarboxylation of pyruvate. When the enzyme genes of this pathway are examined in completely sequenced genomes, the reaction steps of three-carbon compounds from glycerone-P to pyruvate form a conserved core module, which is found in almost all organisms and which sometimes contains operon structures in bacterial genomes. Gluconeogenesis is a synthesis pathway of glucose from noncarbohydrate precursors. It is essentially a reversal of glycolysis with minor variations of alternative paths.

Glycolysis (Embden-Meyerhof pathway), glucose => pyruvate (module M00001, partly present):
1) alpha-D-Glucose => alpha-D-Glucose 6-phosphate. ATP + alpha-D-Glucose <=> ADP + alpha-D-Glucose 6-phosphate (R01786, EC 2.7.1.2). Catalysed by glucokinase: glk (HPF57_1065).
2) alpha-D-Glucose 6-phosphate <=> D-Fructose 6-phosphate (R13199, EC 5.3.1.9). Catalysed by glucose-6-phosphate isomerase: pgi (HPF57_1128).
3) D-Fructose 6-phosphate => D-Fructose 1,6-bisphosphate. Reaction R00756 or R05805. No gene is listed for this step.
4) D-Fructose 1,6-bisphosphate <=> Glycerone phosphate + D-Glyceraldehyde 3-phosphate (R01068, EC 4.1.2.13). Catalysed by fructose-bisphosphate aldolase, class II: fba (HPF57_0195).
5) Glycerone phosphate <=> D-Glyceraldehyde 3-phosphate. D-Glyceraldehyde 3-phosphate <=> Glycerone phosphate (R01015, EC 5.3.1.1). Catalysed by triosephosphate isomerase (TIM): tpiA (HPF57_0212).
6) D-Glyceraldehyde 3-phosphate <=> 3-Phospho-D-glyceroyl phosphate. D-Glyceraldehyde 3-phosphate + Orthophosphate + NAD+ <=> 3-Phospho-D-glyceroyl phosphate + NADH + H+ (R01061, EC 1.2.1.12). Catalysed by glyceraldehyde 3-phosphate dehydrogenase (phosphorylating): gap_2 (HPF57_0056), gap_1 (HPF57_0930).
7) 3-Phospho-D-glyceroyl phosphate <=> 3-Phospho-D-glycerate. ATP + 3-Phospho-D-glycerate <=> ADP + 3-Phospho-D-glyceroyl phosphate (R01512, EC 2.7.2.3). Catalysed by phosphoglycerate kinase: pgk (HPF57_0057).
8) 3-Phospho-D-glycerate <=> 2-Phospho-D-glycerate. 2-Phospho-D-glycerate <=> 3-Phospho-D-glycerate (R01518, EC 5.4.2.12). Catalysed by 2,3-bisphosphoglycerate-independent phosphoglycerate mutase: pgm (HPF57_0983).
9) 2-Phospho-D-glycerate <=> Phosphoenolpyruvate. 2-Phospho-D-glycerate <=> Phosphoenolpyruvate + H2O (R00658, EC 4.2.1.11). Catalysed by enolase 1/2/3: eno (HPF57_0174).
10) Phosphoenolpyruvate => Pyruvate. Reaction R00200. No gene is listed for this step.

Further reactions:
* D-Fructose 1,6-bisphosphate => D-Fructose 6-phosphate. D-Fructose 1,6-bisphosphate + H2O <=> D-Fructose 6-phosphate + Orthophosphate (R00762, EC 3.1.3.11). Catalysed by fructose-1,6-bisphosphatase I: fbp (HPF57_1465).
* Pyruvate <=> Acetyl-CoA. 2 Reduced ferredoxin + Acetyl-CoA + CO2 + 2 H+ <=> 2 Oxidized ferredoxin + Pyruvate + CoA (R01196, EC 1.2.7.11). Catalysed by 2-oxoglutarate/2-oxoacid ferredoxin oxidoreductase subunit alpha: oorA (HPF57_0615); 2-oxoglutarate/2-oxoacid ferredoxin oxidoreductase subunit beta: oorB (HPF57_0616).
* beta-D-Glucose => beta-D-Glucose 6-phosphate. ATP + beta-D-Glucose <=> ADP + beta-D-Glucose 6-phosphate (R01600, EC 2.7.1.2). Catalysed by glucokinase: glk.
* alpha-D-Glucose 6-phosphate <=> beta-D-Glucose 6-phosphate (R02739, EC 5.3.1.9). Catalysed by glucose-6-phosphate isomerase: pgi.
* alpha-D-Glucose 6-phosphate <=> beta-D-Fructose 6-phosphate (R02740, EC 5.3.1.9). Catalysed by glucose-6-phosphate isomerase: pgi.
* Pyruvate <=> Phosphoenolpyruvate. ATP + Pyruvate + H2O <=> AMP + Phosphoenolpyruvate + Orthophosphate (R00199, EC 2.7.9.2). Catalysed by pyruvate, water dikinase: ppsA (HPF57_0117).
* Acetate => Acetyl-CoA. ATP + Acetate + CoA <=> AMP + Diphosphate + Acetyl-CoA (R00235, EC 6.2.1.1). Catalysed by acetyl-CoA synthetase: acoE (HPF57_0454).
* Ethanol <=> Acetaldehyde. Ethanol + NADP+ <=> Acetaldehyde + NADPH + H+ (R00746, EC 1.1.1.2). Catalysed by alcohol dehydrogenase (NADP+): HPF57_1066.
* D-Glucose 1-phosphate <=> alpha-D-Glucose 6-phosphate (R00959, EC 5.4.2.2). Catalysed by phosphomannomutase / phosphoglucomutase: algC (HPF57_1234).

Compounds on the reference map, across all species:
Pyruvate; Acetyl-CoA; D-Glucose; Acetate; Oxaloacetate; Thiamin diphosphate; Phosphoenolpyruvate; Acetaldehyde; D-Fructose 6-phosphate; D-Glucose 1-phosphate; Glycerone phosphate; D-Glyceraldehyde 3-phosphate; (S)-Lactate; 3-Phospho-D-glycerate; beta-D-Glucose; 3-Phospho-D-glyceroyl phosphate; alpha-D-Glucose; D-Fructose 1,6-bisphosphate; Ethanol; 2-Phospho-D-glycerate; alpha-D-Glucose 6-phosphate; 2,3-Bisphospho-D-glycerate; beta-D-Glucose 6-phosphate; Salicin; 2-(alpha-Hydroxyethyl)thiamine diphosphate; Arbutin; Arbutin 6-phosphate; Salicin 6-phosphate; Enzyme N6-(lipoyl)lysine; Enzyme N6-(dihydrolipoyl)lysine; [Dihydrolipoyllysine-residue acetyltransferase] S-acetyldihydrolipoyllysine

Modules complete in this genome:
* Pyruvate oxidation, pyruvate => acetyl-CoA (M00307)

Related pathways:
* Citrate cycle (TCA cycle); Pentose phosphate pathway; Starch and sucrose metabolism; Pyruvate metabolism; Propanoate metabolism; Carbon fixation by Calvin cycle
